One subsystem of humanGEM (SysBioChalmers/EnzymeConstrained_humanModels), a genome-scale metabolic model of Homo sapiens: 549 reactions and 74 genes (part 1 of 3).

1. Transport into the Mitochondria (Carnitine)
   ocosatetraenoylcarnitine [cytosol] ⇌ ocosatetraenoylcarnitine [mitochondria]
   Genes: SLC25A20

2. Aldehyde Dehydrogenase (Pristanal, NAD)
   H2O + NAD+ + 2(S)-pristanal → 2 H+ + NADH + pristanic acid  (cytosol)
   Genes: ALDH3A2
   Evidence: PMID 11591435, 8528251

3. Fatty-Acid- Coenzyme A Ligase, EC 6.2.1.3
   ATP + CoA + pristanic acid → AMP + PPi + Pristanoyl Coenzyme A  (cytosol)
   Genes: SLC27A2
   Evidence: PMID 11591435

4. RE3079, EC 1.14.13.30
   ATP + CoA + pristanic acid ⇌ AMP + PPi + (2R)-pristanoyl-CoA  (cytosol)
   Evidence: PMID 11356164

5. Transport into the Mitochondria (Carnitine)
   eicosanoylcarnitine [cytosol] ⇌ eicosanoylcarnitine [mitochondria]
   Genes: SLC25A20

6. C160 Transport into the Mitochondria
   L-palmitoylcarnitine [cytosol] ⇌ L-palmitoylcarnitine [mitochondria]
   Genes: SLC25A20
   Evidence: PMID 14598172

7. C161 Transport into the Mitochondria, EC 2.3.1.21
   palmitoleoyl-carnitine [cytosol] ⇌ palmitoleoyl-carnitine [mitochondria]
   Genes: SLC25A20

8. C180 Transport into the Mitochondria
   stearoylcarnitine [cytosol] ⇌ stearoylcarnitine [mitochondria]
   Genes: SLC25A20
   Evidence: PMID 14598172

9. Arachidonic Acid Transport into the Mitochondria
   arachidonyl-carnitine [cytosol] ⇌ arachidonyl-carnitine [mitochondria]
   Genes: SLC25A20
   Evidence: PMID 14598172

10. C226 Transport into the Mitochondria
   docosahexaenoylcarnitine [cytosol] ⇌ docosahexaenoylcarnitine [mitochondria]
   Evidence: PMID 14598172

11. Transport into the Mitochondria (Carnitine)
   (7Z,10Z,13Z,16Z,19Z)-docosapentaenoylcarnitine [cytosol] ⇌ (7Z,10Z,13Z,16Z,19Z)-docosapentaenoylcarnitine [mitochondria]
   Genes: SLC25A20

12. Transport into the Mitochondria (Carnitine), EC 3.5.4.12
   (4Z,7Z,10Z,13Z,16Z)-docosapentaenoylcarnitine [cytosol] ⇌ (4Z,7Z,10Z,13Z,16Z)-docosapentaenoylcarnitine [mitochondria]
   Genes: SLC25A20

13. Transport into the Mitochondria (Carnitine)
   eicosatrienoylcarnitine [cytosol] ⇌ eicosatrienoylcarnitine [mitochondria]
   Genes: SLC25A20

14. Transport of 2, 6 Dimethylheptanoyl Carnitine, Mitochondrial, EC 2.5.1.1
   2,6-dimethylheptanoyl-carnitine [cytosol] ⇌ 2,6-dimethylheptanoyl-carnitine [mitochondria]

15. 4, 8 Dimethylnonanoyl Carnitine Transport, Mitochondrial, EC 2.3.1.21
   4,8-dimethylnonanoylcarnitine [cytosol] ⇌ 4,8-dimethylnonanoylcarnitine [mitochondria]
   Evidence: PMID 9299016, 9819701

16. Transport of 8Z,11Z,14Z,17Z-Eicosatetraenoylcarnitine, Mitochondrial
   (8Z,11Z,14Z,17Z)-eicosatetraenoylcarnitine [cytosol] ⇌ (8Z,11Z,14Z,17Z)-eicosatetraenoylcarnitine [mitochondria]
   Genes: SLC25A20

17. Fatty-Acyl-Acp Hydrolase, EC 3.1.2.14
   H2O + Cis-Tetradec-7-Enoyl-[Acyl-Carrier Protein] (N-C14:1) ⇌ (9E)-tetradecenoic acid + [ACP] + H+  (cytosol)
   Genes: OLAH
   Evidence: PMID 9159116

18. Fatty-Acyl-Acp Hydrolase, EC 3.1.2.14
   H2O + Cis-Hexadec-9-Enoyl-[Acyl-Carrier Protein] (N-C16:1) ⇌ [ACP] + H+ + palmitolate  (cytosol)
   Genes: OLAH
   Evidence: PMID 9159116

19. Fatty-Acyl-Acp Hydrolase, EC 3.1.2.14
   H2O + Octadecanoyl-ACP (N-C18:0ACP) ⇌ [ACP] + H+ + stearate  (cytosol)
   Genes: OLAH
   Evidence: PMID 9159116

20. Fatty-Acyl-Acp Hydrolase, EC 3.1.2.14
   H2O + Cis-Octadec-11-Enoyl-[Acyl-Carrier Protein] (N-C18:1) ⇌ [ACP] + H+ + oleate  (cytosol)
   Genes: OLAH
   Evidence: PMID 9159116

21. Fatty-Acyl-Acp Hydrolase, EC 3.1.2.14
   H2O + Linoleic Acid ACP (All Cis) ⇌ [ACP] + H+ + linoleate  (cytosol)
   Evidence: PMID 9159116

22. Fatty-Acyl-Acp Hydrolase, EC 3.1.2.14
   H2O + Linoelaidic Acid ACP (All Trans) ⇌ (6Z,9Z)-octadecadienoic acid + [ACP] + H+  (cytosol)
   Evidence: PMID 9159116

23. Fatty-Acyl-Acp Hydrolase, EC 3.1.2.14
   H2O + Octadecynoyl-ACP (N-C18:2ACP) ⇌ [ACP] + H+ + Octadecadienoate (N-C18:2)  (cytosol)
   Genes: OLAH
   Evidence: PMID 9159116

24. Long-Chain-Fatty-Acid---Coa Ligase, EC 6.2.1.3
   ATP + CoA + palmitolate → AMP + PPi + (2E)-hexadecenoyl-CoA  (cytosol)
   Genes: ACSL4 or ACSL3 or ACSBG2 or SLC27A2 or ACSL1 or ACSL6 or ACSL5
   Evidence: PMID 8584017

25. Carnitine O-Palmitoyltransferase, EC 2.3.1.21
   L-carnitine + (2E)-hexadecenoyl-CoA ⇌ CoA + hexadecenoylcarnitine(9)  (cytosol)
   Genes: CPT1A or CPT1C or CPT1B

26. C161 Transport into the Mitochondria, EC 2.3.1.21
   hexadecenoylcarnitine(9) [cytosol] ⇌ hexadecenoylcarnitine(9) [mitochondria]
   Genes: SLC25A20

27. C161 Transport into the Mitochondria, EC 2.3.1.21
   CoA + hexadecenoylcarnitine(9) ⇌ (2E)-hexadecenoyl-CoA + L-carnitine  (mitochondria)
   Genes: CPT2

28. Beta Oxidation Fatty Acid, EC 4.2.1.74
   (2E)-hexadecenoyl-CoA + 4 CoA + 3 FAD + 4 H2O + 4 NAD+ → 4 acetyl-CoA + 3 FADH2 + 4 H+ + 4 NADH + octanoyl-CoA  (mitochondria)
   Genes: ACADM or ACADS

29. Acetyl Coenzyme A C-Acyltransferase, EC 2.3.1.16
   CoA + 3-Oxo-Cis-8-Tetradecenoyl Coenzyme A ⇌ acetyl-CoA + Cis-6-Dodecenoyl Coenzyme A  (mitochondria)
   Genes: HADHA or HADHB or ACAA2
   Evidence: PMID 10407780, 7775433

30. Acyl Coenzyme A Oxidase, EC 1.3.3.6
   O2 + Cis-6-Dodecenoyl Coenzyme A → H2O2 + trans,cis-lauro-2,6-dienoyl-CoA  (mitochondria)
   Genes: ACOX1
   Evidence: PMID 11356164, 7775433

31. Beta Oxidation of Med/Long Chain Fatty Acid, EC 1.3.99.3
   3 CoA + 3 FAD + 3 H2O + 3 NAD+ + octanoyl-CoA → 4 acetyl-CoA + 3 FADH2 + 3 H+ + 3 NADH  (mitochondria)
   Genes: ACADM or ACADS
   Evidence: PMID 2565344, 3035565

32. Trans-Oct-2-Enoyl Coenzyme A Reductase, EC 1.3.1.38
   NADP+ + octanoyl-CoA ⇌ (2E)-octenoyl-CoA + H+ + NADPH  (mitochondria)
   Genes: PECR or MECR
   Evidence: PMID 12654921

33. Acyl-CoA Oxidase, EC 1.3.3.6
   octanoyl-CoA + ubiquinone → (2E)-octenoyl-CoA + ubiquinol  (mitochondria)
   Genes: ACOX3 or ACOX1
   Evidence: PMID 17603022, 1774065, 3597357, 6240978, 7876265

34. Fatty Acid Beta Oxidation (C8->C6), Mitochondrial
   CoA + FAD + H2O + NAD+ + octanoyl-CoA → acetyl-CoA + FADH2 + H+ + hexanoyl-CoA + NADH  (mitochondria)
   Genes: ACADM and ECHS1 and HADH and ACAA2
   Evidence: PMID 20195903, 20490924

35. Trans-Hex-2-Enoyl Coenzyme A Reductase, EC 1.3.1.38
   (2E)-hexenoyl-CoA + H+ + NADPH ⇌ hexanoyl-CoA + NADP+  (mitochondria)
   Genes: PECR or MECR
   Evidence: PMID 12654921

36. Acyl-CoA Oxidase, EC 1.3.3.6
   hexanoyl-CoA + ubiquinone → (2E)-hexenoyl-CoA + ubiquinol  (mitochondria)
   Genes: ACOX3 or ACOX1
   Evidence: PMID 17603022, 1774065, 3597357, 6240978, 7876265

37. Fatty Acid Beta Oxidation (C6:1->C4:0), Mitochondrial
   (2E)-hexenoyl-CoA + CoA + H2O + NAD+ → acetyl-CoA + butyryl-CoA + H+ + NADH  (mitochondria)
   Genes: ECHS1 and HADH and ACAA2
   Evidence: PMID 20195903, 20490924

38. Fatty Acid Beta Oxidation (C4->C2), Mitochondrial
   butyryl-CoA + CoA + FAD + H2O + NAD+ → 2 acetyl-CoA + FADH2 + H+ + NADH  (mitochondria)
   Genes: ACADS and ECHS1 and HADH and ACAA2
   Evidence: PMID 20195903, 20490924

39. Fatty Acid Beta Oxidation (C6->C4), Mitochondrial
   CoA + FAD + H2O + hexanoyl-CoA + NAD+ → acetyl-CoA + butyryl-CoA + FADH2 + H+ + NADH  (mitochondria)
   Genes: ACADM and ECHS1 and HADH and ACAA2
   Evidence: PMID 20195903, 20490924

40. Acyl-Coenzyme A Hydrolase, Mitochondrial
   H2O + hexanoyl-CoA → CoA + H+ + Hexanoate (N-C6:0)  (mitochondria)

41. Trans-Hexadec-2-Enoyl Coenzyme A Reductase, EC 1.3.1.38
   NADP+ + palmitoyl-CoA ⇌ (2E)-hexadecenoyl-CoA + H+ + NADPH  (mitochondria)
   Genes: PECR or MECR
   Evidence: PMID 12654921

42. Transport of Octadecenoyl Coenzyme A into Mitochondrial Matrix, EC 2.3.1.21
   CoA + octadecenoylcarnitine(5) ⇌ L-carnitine + oleoyl-CoA  (mitochondria)
   Genes: CPT2
   Evidence: PMID 1528846, 1988962

43. Carnitine Transferase, EC 2.6.1.1
   (9E)-octadecenoylcarnitine + CoA ⇌ (2E)-octadecenoyl-CoA + L-carnitine  (mitochondria)
   Genes: CPT2

44. Beta Oxidation Fatty Acid, EC 4.2.1.74
   (2E)-octadecenoyl-CoA + 5 CoA + 4 FAD + 5 H2O + 5 NAD+ → 5 acetyl-CoA + 4 FADH2 + 5 H+ + 5 NADH + octanoyl-CoA  (mitochondria)
   Genes: ACADM or ACADS

45. Carnitine Transferase
   CoA + hexacosanoylcarnitine ⇌ L-carnitine + hexacosanoyl-CoA  (mitochondria)
   Genes: CPT2

46. Transport into the Mitochondria (Carnitine)
   CoA + tetracosanoylcarnitine ⇌ L-carnitine + tetracosanoyl-CoA  (mitochondria)
   Genes: CPT2

47. Carnitine Transferase
   CoA + Alpha-Linolenyl Carnitine ⇌ L-carnitine + linolenoyl-CoA  (mitochondria)
   Genes: CPT2

48. Carnitine Transferase, EC 2.1.1.28
   CoA + (15Z)-tetracosenoylcarnitine ⇌ L-carnitine + (15Z)-tetracosenoyl-CoA  (mitochondria)
   Genes: CPT2

49. R Group Transport into the Mitochondria, EC 1.7.14.1
   CoA + R Total 2 Carnitine ⇌ L-carnitine + R Total 2 Coenzyme A  (mitochondria)
   Genes: CPT2
   Evidence: PMID 11274214, 1528846, 1988962

50. R Group Transport into the Mitochondria, EC 5.1.3.1
   CoA + R Total 3 Carnitine ⇌ L-carnitine + R Total 3 Coenzyme A  (mitochondria)
   Genes: CPT2
   Evidence: PMID 11274214, 1528846, 1988962

51. R Group Transport into the Mitochondria
   CoA + R Total Carnitine ⇌ L-carnitine + R Total Coenzyme A  (mitochondria)
   Genes: CPT2
   Evidence: PMID 11274214, 1528846, 1988962

52. Carnitine Transferase
   CoA + (9Z,12Z,15Z,18Z,21Z)-tetracosapentaenoylcarnitine ⇌ L-carnitine + (9Z,12Z,15Z,18Z,21Z)-tetracosapentaenoyl-CoA  (mitochondria)
   Genes: CPT2

53. Carnitine Transferase
   CoA + (6Z,9Z,12Z,15Z,18Z)-tetracosapentaenoylcarnitine ⇌ L-carnitine + (6Z,9Z,12Z,15Z,18Z)-tetracosapentaenoyl-CoA  (mitochondria)
   Genes: CPT2

54. Carnitine Transferase, EC 3.6.1.15
   CoA + (9Z,12Z,15Z,18Z)-tetracosatetraenoylcarnitine ⇌ L-carnitine + (9Z,12Z,15Z,18Z)-tetracosatetraenoyl-CoA  (mitochondria)
   Genes: CPT2

55. Carnitine Transferase
   CoA + tetradecenoylcarnitine(5) ⇌ L-carnitine + myristoyl-CoA  (mitochondria)
   Genes: CPT2

56. Active Transport
   L-carnitine [mitochondria] + propanoyl-CoA [cytosol] ⇌ L-carnitine [cytosol] + propanoyl-CoA [mitochondria]
   Evidence: PMID 12133002, 4475632, 5810070

57. Transport of Octadecenoyl Coenzyme A into Mitochondrial Matrix, EC 2.3.1.21
   L-carnitine + oleoyl-CoA ⇌ CoA + octadecenoylcarnitine(5)  (cytosol)
   Genes: CPT1A or CPT1C or CPT1B
   Evidence: PMID 1988962

58. C181 Transport into the Mitochondria, EC 2.3.1.21
   octadecenoylcarnitine(5) [cytosol] ⇌ octadecenoylcarnitine(5) [mitochondria]
   Genes: SLC25A20
   Evidence: PMID 14598172

59. Carnitine Octadecenoyl Transferase
   CoA + octadecenoylcarnitine(5) ⇌ L-carnitine + oleoyl-CoA  (cytosol)
   Evidence: PMID 21749716

60. Carnitine O-Palmitoyltransferase, EC 2.3.1.21
   (2E)-octadecenoyl-CoA + L-carnitine ⇌ (9E)-octadecenoylcarnitine + CoA  (cytosol)
   Genes: CPT1A or CPT1C or CPT1B

61. Transport of (9E)-Octadecenoylcarnitine, Mitochondrial, EC 2.3.1.21
   (9E)-octadecenoylcarnitine [cytosol] ⇌ (9E)-octadecenoylcarnitine [mitochondria]
   Genes: SLC25A20

62. Carnitine O-Palmitoyltransferase, EC 2.3.1.21
   L-carnitine + linolenoyl-CoA ⇌ CoA + Alpha-Linolenyl Carnitine  (cytosol)
   Genes: CPT1A or CPT1C or CPT1B

63. Transport into the Mitochondria (Carnitine)
   Alpha-Linolenyl Carnitine [cytosol] ⇌ Alpha-Linolenyl Carnitine [mitochondria]
   Genes: SLC25A20

64. Carnitine Fatty-Acyl Transferase, EC 2.3.1.21
   L-carnitine + R Total 2 Coenzyme A ⇌ CoA + R Total 2 Carnitine  (cytosol)
   Genes: CPT1A or CPT1C or CPT1B
   Evidence: PMID 1988962

65. R Group Transport into the Mitochondria, EC 1.7.14.1
   R Total 2 Carnitine [cytosol] ⇌ R Total 2 Carnitine [mitochondria]
   Genes: SLC25A20
   Evidence: PMID 14598172

66. Carnitine Fatty-Acyl Transferase, EC 2.3.1.21
   L-carnitine + R Total 3 Coenzyme A ⇌ CoA + R Total 3 Carnitine  (cytosol)
   Genes: CPT1A or CPT1C or CPT1B
   Evidence: PMID 1988962

67. R Group Transport into the Mitochondria, EC 5.3.1.6
   R Total 3 Carnitine [cytosol] ⇌ R Total 3 Carnitine [mitochondria]
   Genes: SLC25A20
   Evidence: PMID 14598172

68. Carnitine Fatty-Acyl Transferase, EC 2.3.1.21
   L-carnitine + R Total Coenzyme A ⇌ CoA + R Total Carnitine  (cytosol)
   Genes: CPT1A or CPT1C or CPT1B
   Evidence: PMID 1988962

69. R Group Transport into the Mitochondria
   R Total Carnitine [cytosol] ⇌ R Total Carnitine [mitochondria]
   Genes: SLC25A20
   Evidence: PMID 14598172

70. Production of Decanoylcarnitine
   decanoyl-CoA + L-carnitine ⇌ CoA + Decanoyl Carnitine  (cytosol)
   Genes: CPT1A or CPT1C or CPT1B
   Evidence: PMID 18767270, 18075239

71. Transport of Decanoyl Carnitine into Extra Cellular Space
   Decanoyl Carnitine [cytosol] → Decanoyl Carnitine [extracellular]

72. Production of Decenoylcarnitine
   L-carnitine + Decenoyl Coenzyme A ⇌ CoA + Decenoyl Carnitine  (cytosol)
   Genes: CPT1A or CPT1C or CPT1B
   Evidence: PMID 7551818

73. Transport of Decenoyl Carnitine into Extra Cellular Space
   Decenoyl Carnitine [cytosol] → Decenoyl Carnitine [extracellular]

74. Production of Decadienoylcarnitine
   L-carnitine + Decadienoyl Coenzyme A ⇌ CoA + Decadienoyl Carnitine  (cytosol)
   Genes: CPT1A or CPT1C or CPT1B
   Evidence: PMID 19578400

75. Transport of Decadienoyl Carnitine into the Extra Cellular Space
   Decadienoyl Carnitine [cytosol] → Decadienoyl Carnitine [extracellular]
   Evidence: PMID 21215187

76. Production of Sebacoylcarnitine
   L-carnitine + Sebacoyl Coenzyme A ⇌ CoA + Sebacoyl Carnitine  (cytosol)
   Genes: CPT1A or CPT1C or CPT1B
   Evidence: PMID 20173117

77. Transport of Sebacoyl Carnitine into Cytosol
   Sebacoyl Carnitine [peroxisome] ⇌ Sebacoyl Carnitine [cytosol]
   Genes: SLC25A20

78. Transport of Sebacoyl Carnitine into Extra Cellular Space
   Sebacoyl Carnitine [cytosol] → Sebacoyl Carnitine [extracellular]
   Evidence: PMID 6959231, 3119938

79. Production of 3-Ohdecanoylcarnitinec
   L-carnitine + (S)-hydroxydecanoyl-CoA ⇌ CoA + 3-Hydroxydecanoylcarnitine  (cytosol)
   Genes: CPT1A or CPT1C or CPT1B

80. Transport of 3-Hydroxydecanoyl Carnitine into Extra Cellular Space
   3-Hydroxydecanoylcarnitine [cytosol] → 3-Hydroxydecanoylcarnitine [extracellular]

81. Production of Dodecanoylcarnitine
   lauroyl-CoA + L-carnitine ⇌ CoA + Lauroyl Carnitine  (cytosol)
   Genes: CPT1A or CPT1C or CPT1B
   Evidence: PMID 12828998, 9498103, 3955080

82. Transport of Lauroyl Carnitine into Extra Cellular Space
   Lauroyl Carnitine [cytosol] → Lauroyl Carnitine [extracellular]
   Evidence: PMID 12828998, 9498103

83. Production of Dodecenoylcarnitine
   L-carnitine + (2E)-dodecenoyl-CoA ⇌ CoA + Dodecenoyl Carnitine  (cytosol)
   Genes: CPT1A or CPT1C or CPT1B
   Evidence: PMID 18678604

84. Transport of Dodecenoyl Carnitine into Extra Cellular Space
   Dodecenoyl Carnitine [cytosol] → Dodecenoyl Carnitine [extracellular]

85. Production of 3-Ohdodecanoylcarnitinec
   L-carnitine + (S)-3-hydroxydodecanoyl-CoA ⇌ CoA + 3-Hydroxydodecanoylcarnitine  (cytosol)
   Genes: CPT1A or CPT1C or CPT1B

86. Transport of 3-Hydroxydodecanoyl Carnitine into Extra Cellular Space
   3-Hydroxydodecanoylcarnitine [cytosol] → 3-Hydroxydodecanoylcarnitine [extracellular]

87. Production of Myristoylcarnitine
   L-carnitine + myristoyl-CoA ⇌ CoA + tetradecenoylcarnitine(5)  (cytosol)
   Genes: CPT1A or CPT1C or CPT1B
   Evidence: PMID 19137688, 15653102, 12403251

88. Transport into the Mitochondria (Carnitine), EC 2.7.1.28
   tetradecenoylcarnitine(5) [cytosol] ⇌ tetradecenoylcarnitine(5) [mitochondria]
   Genes: SLC25A20

89. Transport of Myristoyl Carnitine into Extra Cellular Space
   tetradecenoylcarnitine(5) [cytosol] → tetradecenoylcarnitine(5) [extracellular]

90. Production of Tetradecenoylcarnitine
   L-carnitine + Tetradecenoyl Coenzyme A ⇌ CoA + Tetradecenoyl Carnitine  (cytosol)
   Genes: CPT1A or CPT1C or CPT1B
   Evidence: PMID 19327992, 18670371, 15466478, 11433098

91. Transport of Tetradecenoyl Carnitine into Extra Cellular Space
   Tetradecenoyl Carnitine [cytosol] → Tetradecenoyl Carnitine [extracellular]

92. Production of 3-Hydroxytetradecenoyl Carnitine
   L-carnitine + 3-Hydroxy Tetradecenoyl-7 Coenzyme A ⇌ CoA + 3-Hydroxy Tetradecenoyl-7-Carnitine  (cytosol)
   Genes: CPT1A or CPT1C or CPT1B
   Evidence: PMID 21281499

93. Excretion of 3-Hydroxy Tetradecenoyl-7-Carnitine
   3-Hydroxy Tetradecenoyl-7-Carnitine [cytosol] → 3-Hydroxy Tetradecenoyl-7-Carnitine [extracellular]
   Evidence: PMID 21281499

94. Production of Tetradecadienoylcarnitine
   L-carnitine + Tetradecadienoyl Coenzyme A ⇌ CoA + Tetradecadienoyl Carnitine  (cytosol)
   Genes: CPT1A or CPT1C or CPT1B
   Evidence: PMID 11433098

95. Transport of Tetradecadienoyl Carnitine into Extra Cellular Space
   Tetradecadienoyl Carnitine [cytosol] → Tetradecadienoyl Carnitine [extracellular]

96. Production of 3-Hydroxytetradeca Dienoyl Carnitine
   L-carnitine + 3-Hydroxy Trans5,8Tetradecadienoyl Coenzyme A ⇌ CoA + 3-Hydroxy Trans5,8Tetradecadienoyl Carnitine  (cytosol)
   Genes: CPT1A or CPT1C or CPT1B
   Evidence: PMID 21281499

97. Excretion of 3-Hydroxy Trans5,8Tetradecadienoyl Carnitine
   3-Hydroxy Trans5,8Tetradecadienoyl Carnitine [cytosol] → 3-Hydroxy Trans5,8Tetradecadienoyl Carnitine [extracellular]
   Evidence: PMID 21281499

98. Production of 3-Hydroxytetradecanoylcarnitine
   L-carnitine + (S)-3-hydroxytetradecanoyl-CoA ⇌ CoA + 3-Hydroxy-Tetradecanoyl Carnitine  (cytosol)
   Genes: CPT1A or CPT1C or CPT1B

99. Transport of 3-Hydroxy-Tetradecanoyl Carnitine into Extra Cellular Space
   3-Hydroxy-Tetradecanoyl Carnitine [cytosol] → 3-Hydroxy-Tetradecanoyl Carnitine [extracellular]
   Evidence: PMID 20583174

100. Production of 3-Hydroxyhexadecenoylcarnitine
   L-carnitine + 3-Hydroxyhexadecenoyl Coenzyme A ⇌ CoA + 3-Hydroxyhexadecenoylcarnitine  (cytosol)
   Genes: CPT1A or CPT1C or CPT1B

101. Transport of 3-Hydroxyhexadecenoyl Carnitine into Extra Cellular Space
   3-Hydroxyhexadecenoylcarnitine [cytosol] → 3-Hydroxyhexadecenoylcarnitine [extracellular]

102. Production of 3-Hydroxy Hexadecadienoyl Carnitine
   L-carnitine + 3-Hydroxy Trans7,10-Hexadecadienoyl Coenzyme A ⇌ CoA + 3-Hydroxy Trans7,10-Hexadecadienoyl Carnitine  (cytosol)
   Genes: CPT1A or CPT1C or CPT1B
   Evidence: PMID 21281499

103. Excretion of 3-Hydroxy Trans7,10-Hexadecadienoyl Carnitine
   3-Hydroxy Trans7,10-Hexadecadienoyl Carnitine [cytosol] → 3-Hydroxy Trans7,10-Hexadecadienoyl Carnitine [extracellular]
   Evidence: PMID 21281499

104. Production of Hexadecanedioylcarnitine
   L-carnitine + Hexadecanedioyl Coenzyme A ⇌ CoA + Hexadecanedioic Acid Mono-L-Carnitine Ester  (cytosol)
   Genes: CPT1A or CPT1C or CPT1B
   Evidence: PMID 20173117

105. Transport of Hexadecanedioic Acid Mono-L-Carnitine Ester into Extra Cellular Space
   Hexadecanedioic Acid Mono-L-Carnitine Ester [cytosol] → Hexadecanedioic Acid Mono-L-Carnitine Ester [extracellular]

106. Production of 3-Hydroxyhexadecanoylcarnitinec
   L-carnitine + 3-Hydroxyhexadecanoyl Coenzyme A ⇌ CoA + 3-Hydroxyhexadecanoylcarnitine  (cytosol)
   Genes: CPT1A or CPT1C or CPT1B

107. Transport of 3-Hydroxyhexadecanoyl Carnitine into Extra Cellular Space
   3-Hydroxyhexadecanoylcarnitine [cytosol] → 3-Hydroxyhexadecanoylcarnitine [extracellular]

108. Production of 3-Hydroxyoctadecenoylcarnitinec
   L-carnitine + 3-Hydroxyoctadecenoyl Coenzyme A ⇌ CoA + 3-Hydroxy-Octadecenoyl Carnitine  (cytosol)
   Genes: CPT1A or CPT1C or CPT1B

109. Transport of 3-Hydroxy-Octadecenoyl Carnitine into Extra Cellular Space
   3-Hydroxy-Octadecenoyl Carnitine [cytosol] → 3-Hydroxy-Octadecenoyl Carnitine [extracellular]

110. Production of 3-Hydroxyoctadecadienoylcarnitine
   L-carnitine + 3-Hydroxyoctadecadienoyl Coenzyme A ⇌ CoA + 3-Hydroxyoctadecadienoylcarnitine  (cytosol)
   Genes: CPT1A or CPT1C or CPT1B

111. Transport of 3-Hydroxyoctadecadienoyl Carnitine into Extra Cellular Space
   3-Hydroxyoctadecadienoylcarnitine [cytosol] → 3-Hydroxyoctadecadienoylcarnitine [extracellular]

112. Production of 3-Hydroxyoctadecanoylcarnitine
   L-carnitine + (S)-3-Hydroxyoctadecanoyl Coenzyme A ⇌ CoA + 3-Hydroxyoctadecanoyl Carnitine  (cytosol)
   Genes: CPT1A or CPT1C or CPT1B
   Evidence: PMID 7977144

113. Transport of 3-Hydroxyoctadecanoyl Carnitine into Extra Cellular Space
   3-Hydroxyoctadecanoyl Carnitine [cytosol] → 3-Hydroxyoctadecanoyl Carnitine [extracellular]

114. Production of 3-Hydroxybytyryl Carnitinec
   L-carnitine + (R)-3-hydroxybutanoyl-CoA ⇌ CoA + 3-Hydroxy Butyryl Carnitine  (cytosol)
   Genes: CPT1A or CPT1C or CPT1B
   Evidence: PMID 17442642

115. Transport of 3-Hydroxy Butyryl Carnitine into Extra Cellular Space
   3-Hydroxy Butyryl Carnitine [cytosol] → 3-Hydroxy Butyryl Carnitine [extracellular]
   Evidence: PMID 20157782, 11489939

116. Production of Isovalerylcarnitine
   L-carnitine + isovaleryl-CoA ⇌ CoA + Isovaleryl Carnitine  (cytosol)
   Genes: CPT1A or CPT1C or CPT1B
   Evidence: PMID 20807522, 20591710

117. Transport of Isovaleryl Carnitine into the Extra Cellular Space
   Isovaleryl Carnitine [cytosol] → Isovaleryl Carnitine [extracellular]

118. Production of Tiglylcarnitine
   L-carnitine + tiglyl-CoA ⇌ CoA + Tiglyl Carnitine  (cytosol)
   Genes: CPT1A or CPT1C or CPT1B
   Evidence: PMID 8930414, 14518824

119. Transport of Tiglyl Carnitine into the Extra Cellular Fluid
   Tiglyl Carnitine [cytosol] → Tiglyl Carnitine [extracellular]
   Evidence: PMID 20157782

120. Production of Hexanoylcarnitine
   hexanoyl-CoA + L-carnitine ⇌ CoA + Hexanoyl Carnitine  (cytosol)
   Genes: CPT1A or CPT1C or CPT1B
   Evidence: PMID 8214594, 8496747, 8491807

121. Transport of Hexanoyl Carnitine into the Extra Cellular Fluid
   Hexanoyl Carnitine [cytosol] → Hexanoyl Carnitine [extracellular]

122. Production of Adipoylcarnitine
   L-carnitine + Adipoyl Coenzyme A ⇌ CoA + Adipoyl Carnitine  (cytosol)
   Genes: CPT1A or CPT1C or CPT1B

123. Transport of Adipoyl Carnitine into Cytosol
   Adipoyl Carnitine [peroxisome] ⇌ Adipoyl Carnitine [cytosol]
   Genes: SLC25A20

124. Transport of Adipoyl Carnitine into the Extra Cellular Fluid
   Adipoyl Carnitine [cytosol] → Adipoyl Carnitine [extracellular]

125. Production of Ocetenoylcarnitine
   L-carnitine + Octenoyl Coenzyme A ⇌ CoA + Octenoyl Carnitine  (cytosol)
   Genes: CPT1A or CPT1C or CPT1B

126. Transport of Octenoyl Carnitine into the Extra Cellular Space
   Octenoyl Carnitine [cytosol] → Octenoyl Carnitine [extracellular]

127. Production of Suberylcarnitine
   L-carnitine + Suberyl Coenzyme A ⇌ CoA + Suberyl Carnitine  (cytosol)
   Genes: CPT1A or CPT1C or CPT1B

128. Transport of Suberyl Carnitine into the Extra Cellular Space
   Suberyl Carnitine [cytosol] → Suberyl Carnitine [extracellular]
   Evidence: PMID 6959231

129. Transport of Suberyl Carnitine into Cytosol
   Suberyl Carnitine [peroxisome] ⇌ Suberyl Carnitine [cytosol]
   Genes: SLC25A20

130. Formation of Dodecanedioyl Carnitine
   L-carnitine + Dodecanedioyl Coenzyme A ⇌ CoA + Dodecanedioyl Carnitine  (cytosol)
   Genes: CPT1A or CPT1C or CPT1B

131. Excretion of Dodecanedioyl Carnitine
   Dodecanedioyl Carnitine [cytosol] → Dodecanedioyl Carnitine [extracellular]

132. Transport of Dodecanedioyl Carnitine into Cytosol
   Dodecanedioyl Carnitine [peroxisome] ⇌ Dodecanedioyl Carnitine [cytosol]
   Genes: SLC25A20

133. Malonylcoa->Malonylcarnitine
   L-carnitine + malonyl-CoA ⇌ CoA + Malonyl Carnitine  (cytosol)
   Genes: CPT1A or CPT1C or CPT1B
   Evidence: PMID 12651823, 18192268

134. Transport of Malonyl Carnitine into Extra Cellular Space
   Malonyl Carnitine [cytosol] → Malonyl Carnitine [extracellular]

135. Succ->C4Dcc
   L-carnitine + succinyl-CoA ⇌ CoA + Succinyl Carnitine  (cytosol)
   Genes: CPT1A or CPT1C or CPT1B
   Evidence: PMID 15060085

136. Transport of Succinyl Carnitine into Cytosol
   Succinyl Carnitine [peroxisome] ⇌ Succinyl Carnitine [cytosol]
   Genes: SLC25A20

137. Transport of Succinyl Carnitine into the Extra Cellular Space
   Succinyl Carnitine [cytosol] → Succinyl Carnitine [extracellular]

138. Production of Glutaryl Carnitine
   H+ + L-carnitine + glutaryl-CoA ⇌ CoA + Glutaryl Carnitine  (cytosol)
   Genes: CPT1A or CPT1C or CPT1B
   Evidence: PMID 16602100

139. Transport of Glutaryl Carnitine into the Extra Cellular Fluid
   Glutaryl Carnitine [cytosol] → Glutaryl Carnitine [extracellular]

140. (3-Hydroxyisovalerylcoa->3-Hydroxyisovalerylcarnitine)
   L-carnitine + 3-Hydroxyisovaleryl Coenzyme A ⇌ CoA + 3-Hydroxy-Isovaleryl Carnitine  (cytosol)
   Genes: CPT1A or CPT1C or CPT1B

141. Transport of 3-Hydroxy-Isovaleryl Carnitine into Extra Cellular Space
   3-Hydroxy-Isovaleryl Carnitine [cytosol] → 3-Hydroxy-Isovaleryl Carnitine [extracellular]

142. Transport of 11-Octadecenoyl Carnitine into the Mitochondrial Matrix
   L-carnitine + 11-Octadecenoyl Coenzyme A ⇌ CoA + 11-Octadecenoyl Carnitine  (cytosol)
   Genes: CPT1A or CPT1C or CPT1B

143. Transport of 11-Octadecenoyl Carnitine into the Mitochondrial Matrix
   11-Octadecenoyl Carnitine [cytosol] ⇌ 11-Octadecenoyl Carnitine [mitochondria]
   Genes: SLC25A20

144. Transport of 11-Octadecenoyl Carnitine into the Mitochondrial Matrix
   CoA + 11-Octadecenoyl Carnitine ⇌ L-carnitine + 11-Octadecenoyl Coenzyme A  (mitochondria)
   Genes: CPT2

145. Transport of Octadecenoyl Coenzyme A into Mitochondrial Matrix
   CoA + Octadecenoyl Carnitine (Hypothetical, Position Of Double Bond Unknown) ⇌ L-carnitine + Octadecenoyl Coenzyme A  (mitochondria)
   Genes: CPT2

146. Fatty Acid Beta Oxidation (C18:1->C18:1Oh), Mitochondrial
   FAD + H2O + Octadecenoyl Coenzyme A → FADH2 + 3-Hydroxyoctadecenoyl Coenzyme A  (mitochondria)
   Genes: ACADVL and HADHA
   Evidence: PMID 9510849

147. Transport of 3-Hydroxyoctadecenoylcoa from Mitochondria into the Cytosol
   3-Hydroxyoctadecenoyl Coenzyme A [mitochondria] ⇌ 3-Hydroxyoctadecenoyl Coenzyme A [cytosol]
   Genes: DBI
   Evidence: PMID 20511713, 11859412, 16908521, 8001684

148. Beta Oxidation Fatty Acid, EC 4.2.1.74
   5 CoA + 4 FAD + 5 H2O + 5 NAD+ + 11-Octadecenoyl Coenzyme A → 5 acetyl-CoA + 4 FADH2 + 5 H+ + 5 NADH + octanoyl-CoA  (mitochondria)
   Genes: ACADM or ACADS

149. Fatty Acid Beta Oxidation (C18:1->C16:1), Mitochondrial
   CoA + FAD + H2O + NAD+ + 11-Octadecenoyl Coenzyme A → acetyl-CoA + FADH2 + H+ + NADH + palmitoleoyl-CoA  (mitochondria)
   Genes: ACADVL and HADHA and HADHB
   Evidence: PMID 20195903, 20490924

150. Beta Oxidation Fatty Acid, EC 4.2.1.74
   4 CoA + 3 FAD + 4 H2O + 4 NAD+ + palmitoleoyl-CoA → 4 acetyl-CoA + 3 FADH2 + 4 H+ + 4 NADH + octanoyl-CoA  (mitochondria)
   Genes: ACADM or ACADS

151. Fatty Acid Beta Oxidation (C16:1->C14:1), Mitochondrial
   CoA + FAD + H2O + NAD+ + palmitoleoyl-CoA → acetyl-CoA + FADH2 + H+ + NADH + 7-Tetradecenoyl Coenzyme A  (mitochondria)
   Genes: ACADVL and HADHA and HADHB
   Evidence: PMID 20195903, 20490924

152. Fatty Acid Beta Oxidation (C14:1->C12:1), Mitochondrial
   CoA + FAD + H2O + NAD+ + 7-Tetradecenoyl Coenzyme A → acetyl-CoA + FADH2 + H+ + NADH + 5-Dodecenoyl Coenzyme A  (mitochondria)
   Genes: ACADVL and HADHA and HADHB
   Evidence: PMID 20195903, 20490924

153. Fatty Acid Beta Oxidation (C12:1->C10:1), Mitochondrial
   CoA + FAD + H2O + NAD+ + 5-Dodecenoyl Coenzyme A → acetyl-CoA + FADH2 + H+ + NADH + trans-3-decenoyl-CoA  (mitochondria)
   Genes: ACADM and ECHS1 and HADH and ACAA2
   Evidence: PMID 20195903, 20490924

154. Fatty Acid Beta Oxidation (C14:1->C14:1Oh), Mitochondrial
   FAD + H2O + 7-Tetradecenoyl Coenzyme A → FADH2 + 3-Hydroxy Tetradecenoyl-7 Coenzyme A  (mitochondria)
   Genes: ACADVL and HADHA
   Evidence: PMID 21281499

155. Transport of 3-Hydroxytetradecenoyl Coenzyme A from Mitochondria into Cytosol
   3-Hydroxy Tetradecenoyl-7 Coenzyme A [mitochondria] ⇌ 3-Hydroxy Tetradecenoyl-7 Coenzyme A [cytosol]
   Genes: DBI
   Evidence: PMID 20511713, 11859412, 16908521, 8001684

156. Production of 3-Hydroxyhexadecenoylcoa
   FAD + H2O + palmitoleoyl-CoA → FADH2 + 3-Hydroxyhexadecenoyl Coenzyme A  (mitochondria)
   Genes: ACADVL and HADHA
   Evidence: PMID 9510849

157. Transport of 3-Hydroxyhexadecenoylcoa from Mitochondria into the Cytosol
   3-Hydroxyhexadecenoyl Coenzyme A [mitochondria] ⇌ 3-Hydroxyhexadecenoyl Coenzyme A [cytosol]
   Genes: DBI
   Evidence: PMID 20511713, 11859412, 16908521, 8001684

158. Transport of Octadecenoyl Coenzyme A into Mitochondrial Matrix
   L-carnitine + Octadecenoyl Coenzyme A ⇌ CoA + Octadecenoyl Carnitine (Hypothetical, Position Of Double Bond Unknown)  (cytosol)
   Genes: CPT1A or CPT1C or CPT1B

159. Transport of Octadecenoyl Coenzyme A into Mitochondrial Matrix
   Octadecenoyl Carnitine (Hypothetical, Position Of Double Bond Unknown) [cytosol] ⇌ Octadecenoyl Carnitine (Hypothetical, Position Of Double Bond Unknown) [mitochondria]
   Genes: SLC25A20

160. Beta Oxidation of Long Chain Fatty Acid, EC 1.3.99.3
   6 CoA + 6 FAD + 6 H2O + myristoyl-CoA + 6 NAD+ → 7 acetyl-CoA + 6 FADH2 + 6 H+ + 6 NADH  (mitochondria)
   Genes: ACADM or ACADS
   Evidence: PMID 2565344

161. Trans-Tetradec-2-Enoyl Coenzyme A Reductase, EC 1.3.1.38
   myristoyl-CoA + NADP+ ⇌ (2E)-tetradecenoyl-CoA + H+ + NADPH  (mitochondria)
   Genes: PECR or MECR
   Evidence: PMID 12654921

162. Acyl-CoA Oxidase, EC 1.3.3.6
   myristoyl-CoA + ubiquinone → (2E)-tetradecenoyl-CoA + ubiquinol  (mitochondria)
   Genes: ACOX3 or ACOX1
   Evidence: PMID 17603022, 1774065, 3597357, 6240978, 7876265

163. Fatty Acid Beta Oxidation (C14->C12), Mitochondrial
   CoA + FAD + H2O + myristoyl-CoA + NAD+ → acetyl-CoA + FADH2 + H+ + lauroyl-CoA + NADH  (mitochondria)
   Genes: ACADVL and HADHA and HADHB
   Evidence: PMID 20195903, 20490924

164. Trans-Dodec-2-Enoyl Coenzyme A Reductase, EC 1.3.1.38
   lauroyl-CoA + NADP+ ⇌ (2E)-dodecenoyl-CoA + H+ + NADPH  (mitochondria)
   Genes: PECR or MECR
   Evidence: PMID 12654921

165. Acyl-CoA Oxidase, EC 1.3.3.6
   lauroyl-CoA + ubiquinone → (2E)-dodecenoyl-CoA + ubiquinol  (mitochondria)
   Genes: ACOX3 or ACOX1
   Evidence: PMID 17603022, 1774065, 3597357, 6240978, 7876265

166. Fatty Acid Beta Oxidation (C12->C10), Mitochondrial
   CoA + FAD + H2O + lauroyl-CoA + NAD+ → acetyl-CoA + decanoyl-CoA + FADH2 + H+ + NADH  (mitochondria)
   Genes: ACADM and ECHS1 and HADH and ACAA2
   Evidence: PMID 20195903, 20490924

167. Trans-Dec-2-Enoyl Coenzyme A Reductase, EC 1.3.1.38
   decanoyl-CoA + NADP+ ⇌ (2E)-decenoyl-CoA + H+ + NADPH  (mitochondria)
   Genes: PECR or MECR
   Evidence: PMID 12654921

168. Fatty Acid Beta Oxidation (C10:1->C8), Mitochondrial
   (2E)-decenoyl-CoA + CoA + H2O + NAD+ → acetyl-CoA + H+ + NADH + octanoyl-CoA  (mitochondria)
   Genes: ECHS1 and HADH and ACAA2
   Evidence: PMID 20195903, 20490924

169. Acyl-CoA Oxidase, EC 1.3.3.6
   decanoyl-CoA + ubiquinone → (2E)-decenoyl-CoA + ubiquinol  (mitochondria)
   Genes: ACOX3 or ACOX1
   Evidence: PMID 17603022, 1774065, 3597357, 6240978, 7876265

170. Fatty Acid Beta Oxidation (C10->Ohc10), Mitochondrial
   decanoyl-CoA + FAD + H2O → (S)-hydroxydecanoyl-CoA + FADH2  (mitochondria)
   Genes: ACADM and ECHS1
   Evidence: PMID 1730577, 1912723, 7318031

171. Transport of (S)-3-Hydroxydecanoyl Coenzyme A from Mitochondria into the Cytosol
   (S)-hydroxydecanoyl-CoA [mitochondria] ⇌ (S)-hydroxydecanoyl-CoA [cytosol]
   Genes: DBI
   Evidence: PMID 20511713, 11859412, 16908521, 8001684

172. Fatty Acid Beta Oxidation (C10->C8), Mitochondrial
   CoA + decanoyl-CoA + FAD + H2O + NAD+ → acetyl-CoA + FADH2 + H+ + NADH + octanoyl-CoA  (mitochondria)
   Genes: ACADM and ECHS1 and HADH and ACAA2
   Evidence: PMID 20195903, 20490924

173. Fatty Acid Beta Oxidation (C12->Ohc12), Mitochondrial
   FAD + H2O + lauroyl-CoA → (S)-3-hydroxydodecanoyl-CoA + FADH2  (mitochondria)
   Genes: ACADM and ECHS1
   Evidence: PMID 1730577

174. Transport of (S)-3-Hydroxydodecanoyl Coenzyme A from Mitochondria into the Cytosol
   (S)-3-hydroxydodecanoyl-CoA [mitochondria] ⇌ (S)-3-hydroxydodecanoyl-CoA [cytosol]
   Genes: DBI
   Evidence: PMID 20511713, 11859412, 16908521, 8001684

175. Fatty Acid Beta Oxidation (C14->C14Oh), Mitochondrial
   FAD + H2O + myristoyl-CoA → (S)-3-hydroxytetradecanoyl-CoA + FADH2  (mitochondria)
   Genes: ACADVL and HADHA
   Evidence: PMID 11427448

176. Transport of (S)-3-Hydroxytetradecanoyl Coenzyme A from Mitochondria into the Cytosol
   (S)-3-hydroxytetradecanoyl-CoA [mitochondria] ⇌ (S)-3-hydroxytetradecanoyl-CoA [cytosol]
   Genes: DBI
   Evidence: PMID 20511713, 11859412, 16908521, 8001684

177. Beta Oxidation of Fatty Acid, EC 4.2.1.74
   5 CoA + 2 FAD + 5 H2O + linolenoyl-CoA + 5 NAD+ → 5 acetyl-CoA + 2 FADH2 + 5 H+ + 5 NADH + octanoyl-CoA  (mitochondria)
   Genes: ACADM or ACADS

178. Fatty Acid Beta Oxidation (C18:3->C16:3), Mitochondrial
   CoA + FAD + H2O + linolenoyl-CoA + NAD+ → acetyl-CoA + FADH2 + H+ + NADH + 7,10,13-Hexadecatrienoyl Coenzyme A  (mitochondria)
   Genes: ACADVL and HADHA and HADHB
   Evidence: PMID 20195903, 20490924

179. Fatty Acid Beta Oxidation (C16:3->C14:3), Mitochondrial
   CoA + FAD + H2O + NAD+ + 7,10,13-Hexadecatrienoyl Coenzyme A → acetyl-CoA + FADH2 + H+ + NADH + 5,8,11-Tetradecatrienoyl Coenzyme A  (mitochondria)
   Genes: ACADVL and HADHA and HADHB
   Evidence: PMID 20195903, 20490924

180. Fatty Acid Beta Oxidation (C14:3->C12:3), Mitochondrial
   CoA + FAD + H2O + NAD+ + 5,8,11-Tetradecatrienoyl Coenzyme A → acetyl-CoA + FADH2 + H+ + NADH + 3,6,9-Dodecatrienoyl Coenzyme A  (mitochondria)
   Genes: ACADVL and HADHA and HADHB
   Evidence: PMID 20195903, 20490924

181. Isomerization (C12:3), Mitochondrial
   3,6,9-Dodecatrienoyl Coenzyme A → 2,6,9-Dodecatrienoyl Coenzyme A  (mitochondria)
   Genes: ECI1

182. Fatty Acid Beta Oxidation (C12:3->C10:2), Mitochondrial
   CoA + H2O + NAD+ + 2,6,9-Dodecatrienoyl Coenzyme A → acetyl-CoA + H+ + NADH + 4,7-Decadienoyl Coenzyme A  (mitochondria)
   Genes: ECHS1 and HADH and ACAA2
   Evidence: PMID 20195903, 20490924

183. Fatty Acid Beta Oxidation (C10:2->C10:3), Mitochondrial
   FAD + 4,7-Decadienoyl Coenzyme A → FADH2 + 2,4,7-Decatrienoyl Coenzyme A  (mitochondria)
   Genes: ACADM
   Evidence: PMID 15337167

184. Fatty Acid Beta Oxidation (C10:3->C10:2), Mitochondrial
   H+ + NADPH + 2,4,7-Decatrienoyl Coenzyme A → NADP+ + 3,7-Decadienoyl Coenzyme A  (mitochondria)
   Genes: DECR1
   Evidence: PMID 7818482

185. Isomerization (C10:2), Mitochondrial
   3,7-Decadienoyl Coenzyme A → 2,7-Decadienoyl Coenzyme A  (mitochondria)
   Genes: ECI1

186. Fatty Acid Beta Oxidation (C10:2->C8:1), Mitochondrial
   CoA + H2O + NAD+ + 2,7-Decadienoyl Coenzyme A → acetyl-CoA + H+ + NADH + 5-Octenoyl Coenzyme A  (mitochondria)
   Genes: ECHS1 and HADH and ACAA2
   Evidence: PMID 20195903, 20490924

187. Fatty Acid Beta Oxidation (C8:1->C6:1), Mitochondrial
   CoA + FAD + H2O + NAD+ + 5-Octenoyl Coenzyme A → acetyl-CoA + FADH2 + H+ + NADH + 3-Hexenoyl Coenzyme A  (mitochondria)
   Genes: ACADM and ECHS1 and HADH and ACAA2
   Evidence: PMID 20195903, 20490924

188. Isomerization (C6:1), Mitochondrial
   3-Hexenoyl Coenzyme A → (2E)-hexenoyl-CoA  (mitochondria)
   Genes: ECI1

189. Hydrolysis of 7, 10, 13-Hexadecatrienoylcoa to 7, 10, 13-Hexadecatrienoic Acid, EC 3.1.2.2
   H2O + 7,10,13-Hexadecatrienoyl Coenzyme A → CoA + H+ + (Z,Z,Z)-7,10,13-Hexadecatrienoic Acid  (mitochondria)
   Genes: ACOT7 or ACOT8 or ACOT13 or ACOT2
   Evidence: PMID 11755680

190. Beta Oxidation Fatty Acid, EC 4.2.1.74
   5 CoA + 4 FAD + 5 H2O + 5 NAD+ + oleoyl-CoA → 5 acetyl-CoA + 4 FADH2 + 5 H+ + 5 NADH + octanoyl-CoA  (mitochondria)
   Genes: ACADM or ACADS

191. Fatty-Acid- Coenzyme A Ligase, EC 6.2.1.3
   ATP + CoA + elaidate ⇌ (2E)-octadecenoyl-CoA + AMP + PPi  (cytosol)
   Genes: ACSL1
   Evidence: PMID 15292367

192. Fatty-Acid- Coenzyme A Ligase, EC 6.2.1.3
   ATP + CoA + Phytanate ⇌ AMP + phytanoyl-CoA + PPi  (cytosol)
   Genes: SLC27A2

193. Fatty-Acid- Coenzyme A Ligase (Butanoate), Mitochondrial, EC 6.2.1.2
   ATP + CoA + butyrate → AMP + butyryl-CoA + PPi  (mitochondria)
   Genes: ACSM1
   Evidence: PMID 11470804, 3297476

194. Fatty Acid Omega-Hydroxylase, EC 6.2.1.2
   NADPH + O2 + palmitate → 16-hydroxyhexadecanoic acid + H2O + NADP+  (cytosol)
   Genes: CYP4A11
   Evidence: PMID 11996015, 7679927, 8274222

195. Fatty Acid Omega Oxidation (W-Ohc16->C16Dc)
   16-hydroxyhexadecanoic acid + H2O + 2 NAD+ → 2 H+ + 2 NADH + Hexadecanediocacid  (cytosol)
   Genes: ALDH3A2 and ADH5
   Evidence: PMID 15060085

196. Transport of Hexadecanedioc Acid by Diffusion
   Hexadecanediocacid [cytosol] ⇌ Hexadecanediocacid [endoplasmic reticulum]
   Evidence: PMID 10331655, 11478366

197. Fatty Acid Activation (C16Dc), Endoplasmatic Reticulum
   ATP + CoA + Hexadecanediocacid → AMP + PPi + Hexadecanedioyl Coenzyme A  (endoplasmic reticulum)
   Genes: ACSL5
   Evidence: PMID 15060085

198. Transport of Hexadecanedioyl Coa
   Hexadecanedioyl Coenzyme A [endoplasmic reticulum] ⇌ Hexadecanedioyl Coenzyme A [cytosol]
   Genes: DBI
   Evidence: PMID 20511713, 11859412, 16908521, 8001684

199. Transport of Hexadecanedioyl Coa
   Hexadecanedioyl Coenzyme A [endoplasmic reticulum] → Hexadecanedioyl Coenzyme A [peroxisome]
   Genes: DBI
   Evidence: PMID 20511713, 11859412, 16908521, 8001684

200. Fatty Acid Beta Oxidation (C16Dc->C14Dc), Peroxisomal
   CoA + H2O + NAD+ + O2 + Hexadecanedioyl Coenzyme A → acetyl-CoA + H+ + H2O2 + NADH + Tetradecanedioyl Coenzyme A  (peroxisome)
   Genes: ACAA1 and EHHADH and HSD17B4 and ACOX1
   Evidence: PMID 15060085, 9827430

201. Fatty Acid Beta Oxidation (C14Dc->C12Dc), Peroxisomal
   CoA + H2O + NAD+ + O2 + Tetradecanedioyl Coenzyme A → acetyl-CoA + H+ + H2O2 + NADH + Dodecanedioyl Coenzyme A  (peroxisome)
   Genes: ACAA1 and EHHADH and HSD17B4 and ACOX1
   Evidence: PMID 15060085, 9827430, 12651823

Subsystem: Fatty acid oxidation